One subsystem of ecModel_batch (SysBioChalmers/EnzymeConstrained_humanModels), a genome-scale metabolic model of Homo sapiens: 100 reactions and 32 genes.

1. (No1)
   malonyl-CoA [cytosol] + 2.0576e-06 prot_O95822 [extracellular] -> acetyl-CoA [cytosol] + CO2 [cytosol]
   Genes: MLYCD

2. (No1)
   malonyl-CoA [mitochondria] + 2.0576e-06 prot_O95822 [extracellular] -> acetyl-CoA [mitochondria] + CO2 [mitochondria]
   Genes: MLYCD

3. (No1)
   malonyl-CoA [peroxisome] + 2.0576e-06 prot_O95822 [extracellular] -> acetyl-CoA [peroxisome] + CO2 [peroxisome]
   Genes: MLYCD

4. (arm)
   AMP + PPi + propanoyl-CoA -> pmet_HMR_0153  (cytosol)
   Genes: ACSS3 or ACSS2 or ACSS1

5. (No1)
   2.9551e-08 prot_Q9H6R3 [extracellular] + pmet_HMR_0153 [cytosol] -> ATP [cytosol] + CoA [cytosol] + propanoate [cytosol]
   Genes: ACSS3

6. (arm)
   ATP + propanoate -> pmet_HMR_4459  (cytosol)
   Genes: ACSS3 or ACSS2 or ACSS1

7. (No1)
   2.7612e-06 prot_Q9H6R3 [extracellular] + pmet_HMR_4459 [cytosol] -> PPi [cytosol] + propinol adenylate [cytosol]
   Genes: ACSS3

8. (reversible) (arm)
   CoA + propinol adenylate -> pmet_HMR_4331_REV  (cytosol)
   Genes: ACSS3 or ACSS2 or ACSS1

9. (reversible) (No1)
   1.917e-06 prot_Q9H6R3 [extracellular] + pmet_HMR_4331_REV [cytosol] -> AMP [cytosol] + propanoyl-CoA [cytosol]
   Genes: ACSS3

10. (arm)
   AMP + propanoyl-CoA -> pmet_HMR_4331  (cytosol)
   Genes: ACSS3 or ACSS2 or ACSS1

11. (No1)
   2.9551e-08 prot_Q9H6R3 [extracellular] + pmet_HMR_4331 [cytosol] -> CoA [cytosol] + propinol adenylate [cytosol]
   Genes: ACSS3

12. (reversible) (arm)
   PPi + propinol adenylate -> pmet_HMR_4459_REV  (cytosol)
   Genes: ACSS3 or ACSS2 or ACSS1

13. (reversible) (No1)
   2.9551e-08 prot_Q9H6R3 [extracellular] + pmet_HMR_4459_REV [cytosol] -> ATP [cytosol] + propanoate [cytosol]
   Genes: ACSS3

14. (reversible) (arm)
   ATP + CoA + propanoate -> pmet_HMR_0153_REV  (cytosol)
   Genes: ACSS3 or ACSS2 or ACSS1

15. (reversible) (No1)
   1.917e-06 prot_Q9H6R3 [extracellular] + pmet_HMR_0153_REV [cytosol] -> AMP [cytosol] + PPi [cytosol] + propanoyl-CoA [cytosol]
   Genes: ACSS3

16. (reversible) (No2)
   1.917e-06 prot_Q9NR19 [extracellular] + pmet_HMR_0153_REV [cytosol] -> AMP [cytosol] + PPi [cytosol] + propanoyl-CoA [cytosol]
   Genes: ACSS2

17. (reversible) (No3)
   1.917e-06 prot_Q9NUB1 [extracellular] + pmet_HMR_0153_REV [cytosol] -> AMP [cytosol] + PPi [cytosol] + propanoyl-CoA [cytosol]
   Genes: ACSS1

18. (reversible) (No2)
   2.9551e-08 prot_Q9NR19 [extracellular] + pmet_HMR_4459_REV [cytosol] -> ATP [cytosol] + propanoate [cytosol]
   Genes: ACSS2

19. (reversible) (No3)
   2.9551e-08 prot_Q9NUB1 [extracellular] + pmet_HMR_4459_REV [cytosol] -> ATP [cytosol] + propanoate [cytosol]
   Genes: ACSS1

20. (No2)
   2.9551e-08 prot_Q9NR19 [extracellular] + pmet_HMR_4331 [cytosol] -> CoA [cytosol] + propinol adenylate [cytosol]
   Genes: ACSS2

21. (No3)
   2.9551e-08 prot_Q9NUB1 [extracellular] + pmet_HMR_4331 [cytosol] -> CoA [cytosol] + propinol adenylate [cytosol]
   Genes: ACSS1

22. (reversible) (No2)
   1.917e-06 prot_Q9NR19 [extracellular] + pmet_HMR_4331_REV [cytosol] -> AMP [cytosol] + propanoyl-CoA [cytosol]
   Genes: ACSS2

23. (reversible) (No3)
   1.917e-06 prot_Q9NUB1 [extracellular] + pmet_HMR_4331_REV [cytosol] -> AMP [cytosol] + propanoyl-CoA [cytosol]
   Genes: ACSS1

24. (No2)
   2.7612e-06 prot_Q9NR19 [extracellular] + pmet_HMR_4459 [cytosol] -> PPi [cytosol] + propinol adenylate [cytosol]
   Genes: ACSS2

25. (No3)
   2.7612e-06 prot_Q9NUB1 [extracellular] + pmet_HMR_4459 [cytosol] -> PPi [cytosol] + propinol adenylate [cytosol]
   Genes: ACSS1

26. (No2)
   2.9551e-08 prot_Q9NR19 [extracellular] + pmet_HMR_0153 [cytosol] -> ATP [cytosol] + CoA [cytosol] + propanoate [cytosol]
   Genes: ACSS2

27. (No3)
   2.9551e-08 prot_Q9NUB1 [extracellular] + pmet_HMR_0153 [cytosol] -> ATP [cytosol] + CoA [cytosol] + propanoate [cytosol]
   Genes: ACSS1

28. (arm)
   FAD + propanoyl-CoA -> pmet_HMR_3212  (mitochondria)
   Genes: ACAD10 or ACADM or ACADS or ACAD8 or ACAD9 or ACADSB or ACAD11

29. (No1)
   pmet_HMR_3212 [mitochondria] + 2.8637e-08 prot_Q6JQN1 [extracellular] -> acrylyl-CoA [mitochondria] + FADH2 [mitochondria]
   Genes: ACAD10

30. (reversible) (arm)
   acrylyl-CoA + FADH2 -> pmet_HMR_3212_REV  (mitochondria)
   Genes: ACAD10 or ACADM or ACADS or ACAD8 or ACAD9 or ACADSB or ACAD11

31. (reversible) (No1)
   2.8637e-08 prot_Q6JQN1 [extracellular] + pmet_HMR_3212_REV [mitochondria] -> FAD [mitochondria] + propanoyl-CoA [mitochondria]
   Genes: ACAD10

32. (arm)
   AMP + PPi + propanoyl-CoA -> pmet_HMR_3797  (mitochondria)
   Genes: ACSS3 or ACSS2 or ACSS1

33. (No1)
   2.9551e-08 prot_Q9H6R3 [extracellular] + pmet_HMR_3797 [mitochondria] -> ATP [mitochondria] + CoA [mitochondria] + propanoate [mitochondria]
   Genes: ACSS3

34. (arm)
   ATP + propanoate -> pmet_HMR_4460  (mitochondria)
   Genes: ACSS3 or ACSS2 or ACSS1

35. (No1)
   2.7612e-06 prot_Q9H6R3 [extracellular] + pmet_HMR_4460 [mitochondria] -> PPi [mitochondria] + propinol adenylate [mitochondria]
   Genes: ACSS3

36. (reversible) (arm)
   PPi + propinol adenylate -> pmet_HMR_4460_REV  (mitochondria)
   Genes: ACSS3 or ACSS2 or ACSS1

37. (reversible) (No1)
   2.9551e-08 prot_Q9H6R3 [extracellular] + pmet_HMR_4460_REV [mitochondria] -> ATP [mitochondria] + propanoate [mitochondria]
   Genes: ACSS3

38. (reversible) (arm)
   ATP + CoA + propanoate -> pmet_HMR_3797_REV  (mitochondria)
   Genes: ACSS3 or ACSS2 or ACSS1

39. (reversible) (No1)
   1.917e-06 prot_Q9H6R3 [extracellular] + pmet_HMR_3797_REV [mitochondria] -> AMP [mitochondria] + PPi [mitochondria] + propanoyl-CoA [mitochondria]
   Genes: ACSS3

40. (reversible) (No2)
   1.917e-06 prot_Q9NR19 [extracellular] + pmet_HMR_3797_REV [mitochondria] -> AMP [mitochondria] + PPi [mitochondria] + propanoyl-CoA [mitochondria]
   Genes: ACSS2

41. (reversible) (No3)
   1.917e-06 prot_Q9NUB1 [extracellular] + pmet_HMR_3797_REV [mitochondria] -> AMP [mitochondria] + PPi [mitochondria] + propanoyl-CoA [mitochondria]
   Genes: ACSS1

42. (reversible) (No2)
   2.9551e-08 prot_Q9NR19 [extracellular] + pmet_HMR_4460_REV [mitochondria] -> ATP [mitochondria] + propanoate [mitochondria]
   Genes: ACSS2

43. (reversible) (No3)
   2.9551e-08 prot_Q9NUB1 [extracellular] + pmet_HMR_4460_REV [mitochondria] -> ATP [mitochondria] + propanoate [mitochondria]
   Genes: ACSS1

44. (No2)
   2.7612e-06 prot_Q9NR19 [extracellular] + pmet_HMR_4460 [mitochondria] -> PPi [mitochondria] + propinol adenylate [mitochondria]
   Genes: ACSS2

45. (No3)
   2.7612e-06 prot_Q9NUB1 [extracellular] + pmet_HMR_4460 [mitochondria] -> PPi [mitochondria] + propinol adenylate [mitochondria]
   Genes: ACSS1

46. (No2)
   2.9551e-08 prot_Q9NR19 [extracellular] + pmet_HMR_3797 [mitochondria] -> ATP [mitochondria] + CoA [mitochondria] + propanoate [mitochondria]
   Genes: ACSS2

47. (No3)
   2.9551e-08 prot_Q9NUB1 [extracellular] + pmet_HMR_3797 [mitochondria] -> ATP [mitochondria] + CoA [mitochondria] + propanoate [mitochondria]
   Genes: ACSS1

48. (reversible) (No2)
   1.4468e-05 prot_P11310 [extracellular] + pmet_HMR_3212_REV [mitochondria] -> FAD [mitochondria] + propanoyl-CoA [mitochondria]
   Genes: ACADM

49. (reversible) (No3)
   6.825e-06 prot_P16219 [extracellular] + pmet_HMR_3212_REV [mitochondria] -> FAD [mitochondria] + propanoyl-CoA [mitochondria]
   Genes: ACADS

50. (reversible) (No4)
   2.8637e-08 prot_Q9UKU7 [extracellular] + pmet_HMR_3212_REV [mitochondria] -> FAD [mitochondria] + propanoyl-CoA [mitochondria]
   Genes: ACAD8

51. (reversible) (No5)
   2.8637e-08 prot_Q9H845 [extracellular] + pmet_HMR_3212_REV [mitochondria] -> FAD [mitochondria] + propanoyl-CoA [mitochondria]
   Genes: ACAD9

52. (reversible) (No6)
   6.825e-06 prot_P45954 [extracellular] + pmet_HMR_3212_REV [mitochondria] -> FAD [mitochondria] + propanoyl-CoA [mitochondria]
   Genes: ACADSB

53. (reversible) (No7)
   2.8637e-08 prot_Q709F0 [extracellular] + pmet_HMR_3212_REV [mitochondria] -> FAD [mitochondria] + propanoyl-CoA [mitochondria]
   Genes: ACAD11

54. (No2)
   pmet_HMR_3212 [mitochondria] + 1.4468e-05 prot_P11310 [extracellular] -> acrylyl-CoA [mitochondria] + FADH2 [mitochondria]
   Genes: ACADM

55. (No3)
   pmet_HMR_3212 [mitochondria] + 6.825e-06 prot_P16219 [extracellular] -> acrylyl-CoA [mitochondria] + FADH2 [mitochondria]
   Genes: ACADS

56. (No4)
   pmet_HMR_3212 [mitochondria] + 2.8637e-08 prot_Q9UKU7 [extracellular] -> acrylyl-CoA [mitochondria] + FADH2 [mitochondria]
   Genes: ACAD8

57. (No5)
   pmet_HMR_3212 [mitochondria] + 2.8637e-08 prot_Q9H845 [extracellular] -> acrylyl-CoA [mitochondria] + FADH2 [mitochondria]
   Genes: ACAD9

58. (No6)
   pmet_HMR_3212 [mitochondria] + 6.825e-06 prot_P45954 [extracellular] -> acrylyl-CoA [mitochondria] + FADH2 [mitochondria]
   Genes: ACADSB

59. (No7)
   pmet_HMR_3212 [mitochondria] + 2.8637e-08 prot_Q709F0 [extracellular] -> acrylyl-CoA [mitochondria] + FADH2 [mitochondria]
   Genes: ACAD11

60. (No1)
   3-oxopropanoate [mitochondria] + CoA [mitochondria] + NAD+ [mitochondria] + 2.2046e-05 prot_Q02252 [extracellular] -> acetyl-CoA [mitochondria] + CO2 [mitochondria] + H+ [mitochondria] + NADH [mitochondria]
   Genes: ALDH6A1

61. (No1)
   hydracrylate [mitochondria] + NAD+ [mitochondria] + 7.8006e-07 prot_Q15392 [extracellular] -> 3-oxopropanoate [mitochondria] + H+ [mitochondria] + NADH [mitochondria]
   Genes: DHCR24

62. (No1)
   3-hydroxypropionyl-CoA [mitochondria] + H2O [mitochondria] + 9.838e-07 prot_Q6NVY1 [extracellular] -> CoA [mitochondria] + hydracrylate [mitochondria]
   Genes: HIBCH

63. (arm)
   3-hydroxypropionyl-CoA + NADP+ -> pmet_HMR_9804  (mitochondria)
   Genes: HSD3B7 or DHRS2 or RDH10 or CBR4 or CTBP1 or RDH13 or BDH2 or HSD11B1L or HSD11B2 or WWOX or AKR1C1 or ADH5 or AKR1B10 or HSD17B11 or AKR1C4 or HSD17B8 or AKR1B15 or RDH14

64. (No1)
   pmet_HMR_9804 [mitochondria] + 0.0015753 prot_Q9H2F3 [extracellular] -> H+ [mitochondria] + NADPH [mitochondria] + 3-oxopropionyl-CoA [mitochondria]
   Genes: HSD3B7

65. (reversible) (arm)
   H+ + NADPH + 3-oxopropionyl-CoA -> pmet_HMR_9804_REV  (mitochondria)
   Genes: HSD3B7 or DHRS2 or RDH10 or CBR4 or CTBP1 or RDH13 or BDH2 or HSD11B1L or HSD11B2 or WWOX or AKR1C1 or ADH5 or AKR1B10 or HSD17B11 or AKR1C4 or HSD17B8 or AKR1B15 or RDH14

66. (reversible) (No1)
   0.0015753 prot_Q9H2F3 [extracellular] + pmet_HMR_9804_REV [mitochondria] -> 3-hydroxypropionyl-CoA [mitochondria] + NADP+ [mitochondria]
   Genes: HSD3B7

67. (reversible) (No2)
   1.5518e-06 prot_Q13268 [extracellular] + pmet_HMR_9804_REV [mitochondria] -> 3-hydroxypropionyl-CoA [mitochondria] + NADP+ [mitochondria]
   Genes: DHRS2

68. (reversible) (No3)
   0.50505 prot_Q8IZV5 [extracellular] + pmet_HMR_9804_REV [mitochondria] -> 3-hydroxypropionyl-CoA [mitochondria] + NADP+ [mitochondria]
   Genes: RDH10

69. (reversible) (No4)
   1.5518e-06 prot_Q8N4T8 [extracellular] + pmet_HMR_9804_REV [mitochondria] -> 3-hydroxypropionyl-CoA [mitochondria] + NADP+ [mitochondria]
   Genes: CBR4

70. (reversible) (No5)
   1.5518e-06 prot_Q13363 [extracellular] + pmet_HMR_9804_REV [mitochondria] -> 3-hydroxypropionyl-CoA [mitochondria] + NADP+ [mitochondria]
   Genes: CTBP1

71. (reversible) (No6)
   1.5518e-06 prot_Q8NBN7 [extracellular] + pmet_HMR_9804_REV [mitochondria] -> 3-hydroxypropionyl-CoA [mitochondria] + NADP+ [mitochondria]
   Genes: RDH13

72. (reversible) (No7)
   0.00054825 prot_Q9BUT1 [extracellular] + pmet_HMR_9804_REV [mitochondria] -> 3-hydroxypropionyl-CoA [mitochondria] + NADP+ [mitochondria]
   Genes: BDH2

73. (reversible) (No8)
   1.5518e-06 prot_Q7Z5J1 [extracellular] + pmet_HMR_9804_REV [mitochondria] -> 3-hydroxypropionyl-CoA [mitochondria] + NADP+ [mitochondria]
   Genes: HSD11B1L

74. (reversible) (No9)
   1.5518e-06 prot_P80365 [extracellular] + pmet_HMR_9804_REV [mitochondria] -> 3-hydroxypropionyl-CoA [mitochondria] + NADP+ [mitochondria]
   Genes: HSD11B2

75. (reversible) (No10)
   1.5518e-06 prot_Q9NZC7 [extracellular] + pmet_HMR_9804_REV [mitochondria] -> 3-hydroxypropionyl-CoA [mitochondria] + NADP+ [mitochondria]
   Genes: WWOX

76. (reversible) (No11)
   0.00019425 prot_Q04828 [extracellular] + pmet_HMR_9804_REV [mitochondria] -> 3-hydroxypropionyl-CoA [mitochondria] + NADP+ [mitochondria]
   Genes: AKR1C1

77. (reversible) (No12)
   5.7774e-08 prot_P11766 [extracellular] + pmet_HMR_9804_REV [mitochondria] -> 3-hydroxypropionyl-CoA [mitochondria] + NADP+ [mitochondria]
   Genes: ADH5

78. (reversible) (No13)
   1.5518e-06 prot_O60218 [extracellular] + pmet_HMR_9804_REV [mitochondria] -> 3-hydroxypropionyl-CoA [mitochondria] + NADP+ [mitochondria]
   Genes: AKR1B10

79. (reversible) (No14)
   4.7893e-05 prot_Q8NBQ5 [extracellular] + pmet_HMR_9804_REV [mitochondria] -> 3-hydroxypropionyl-CoA [mitochondria] + NADP+ [mitochondria]
   Genes: HSD17B11

80. (reversible) (No15)
   0.0036075 prot_P17516 [extracellular] + pmet_HMR_9804_REV [mitochondria] -> 3-hydroxypropionyl-CoA [mitochondria] + NADP+ [mitochondria]
   Genes: AKR1C4

81. (reversible) (No16)
   4.7893e-05 prot_Q92506 [extracellular] + pmet_HMR_9804_REV [mitochondria] -> 3-hydroxypropionyl-CoA [mitochondria] + NADP+ [mitochondria]
   Genes: HSD17B8

82. (reversible) (No17)
   4.7893e-05 prot_C9JRZ8 [extracellular] + pmet_HMR_9804_REV [mitochondria] -> 3-hydroxypropionyl-CoA [mitochondria] + NADP+ [mitochondria]
   Genes: AKR1B15

83. (reversible) (No18)
   1.5518e-06 prot_Q9HBH5 [extracellular] + pmet_HMR_9804_REV [mitochondria] -> 3-hydroxypropionyl-CoA [mitochondria] + NADP+ [mitochondria]
   Genes: RDH14

84. (No2)
   pmet_HMR_9804 [mitochondria] + 1.1067e-06 prot_Q13268 [extracellular] -> H+ [mitochondria] + NADPH [mitochondria] + 3-oxopropionyl-CoA [mitochondria]
   Genes: DHRS2

85. (No3)
   pmet_HMR_9804 [mitochondria] + 0.15432 prot_Q8IZV5 [extracellular] -> H+ [mitochondria] + NADPH [mitochondria] + 3-oxopropionyl-CoA [mitochondria]
   Genes: RDH10

86. (No4)
   pmet_HMR_9804 [mitochondria] + 1.1067e-06 prot_Q8N4T8 [extracellular] -> H+ [mitochondria] + NADPH [mitochondria] + 3-oxopropionyl-CoA [mitochondria]
   Genes: CBR4

87. (No5)
   pmet_HMR_9804 [mitochondria] + 1.1067e-06 prot_Q13363 [extracellular] -> H+ [mitochondria] + NADPH [mitochondria] + 3-oxopropionyl-CoA [mitochondria]
   Genes: CTBP1

88. (No6)
   pmet_HMR_9804 [mitochondria] + 1.1067e-06 prot_Q8NBN7 [extracellular] -> H+ [mitochondria] + NADPH [mitochondria] + 3-oxopropionyl-CoA [mitochondria]
   Genes: RDH13

89. (No7)
   pmet_HMR_9804 [mitochondria] + 0.00054825 prot_Q9BUT1 [extracellular] -> H+ [mitochondria] + NADPH [mitochondria] + 3-oxopropionyl-CoA [mitochondria]
   Genes: BDH2

90. (No8)
   pmet_HMR_9804 [mitochondria] + 1.1067e-06 prot_Q7Z5J1 [extracellular] -> H+ [mitochondria] + NADPH [mitochondria] + 3-oxopropionyl-CoA [mitochondria]
   Genes: HSD11B1L

91. (No9)
   pmet_HMR_9804 [mitochondria] + 1.1067e-06 prot_P80365 [extracellular] -> H+ [mitochondria] + NADPH [mitochondria] + 3-oxopropionyl-CoA [mitochondria]
   Genes: HSD11B2

92. (No10)
   pmet_HMR_9804 [mitochondria] + 1.1067e-06 prot_Q9NZC7 [extracellular] -> H+ [mitochondria] + NADPH [mitochondria] + 3-oxopropionyl-CoA [mitochondria]
   Genes: WWOX

93. (No11)
   pmet_HMR_9804 [mitochondria] + 0.00018275 prot_Q04828 [extracellular] -> H+ [mitochondria] + NADPH [mitochondria] + 3-oxopropionyl-CoA [mitochondria]
   Genes: AKR1C1

94. (No12)
   9.812e-07 prot_P11766 [extracellular] + pmet_HMR_9804 [mitochondria] -> H+ [mitochondria] + NADPH [mitochondria] + 3-oxopropionyl-CoA [mitochondria]
   Genes: ADH5

95. (No13)
   1.1067e-06 prot_O60218 [extracellular] + pmet_HMR_9804 [mitochondria] -> H+ [mitochondria] + NADPH [mitochondria] + 3-oxopropionyl-CoA [mitochondria]
   Genes: AKR1B10

96. (No14)
   pmet_HMR_9804 [mitochondria] + 4.7893e-05 prot_Q8NBQ5 [extracellular] -> H+ [mitochondria] + NADPH [mitochondria] + 3-oxopropionyl-CoA [mitochondria]
   Genes: HSD17B11

97. (No15)
   pmet_HMR_9804 [mitochondria] + 1.1067e-06 prot_P17516 [extracellular] -> H+ [mitochondria] + NADPH [mitochondria] + 3-oxopropionyl-CoA [mitochondria]
   Genes: AKR1C4

98. (No16)
   pmet_HMR_9804 [mitochondria] + 4.7893e-05 prot_Q92506 [extracellular] -> H+ [mitochondria] + NADPH [mitochondria] + 3-oxopropionyl-CoA [mitochondria]
   Genes: HSD17B8

99. (No17)
   pmet_HMR_9804 [mitochondria] + 4.7893e-05 prot_C9JRZ8 [extracellular] -> H+ [mitochondria] + NADPH [mitochondria] + 3-oxopropionyl-CoA [mitochondria]
   Genes: AKR1B15

100. (No18)
   pmet_HMR_9804 [mitochondria] + 1.1067e-06 prot_Q9HBH5 [extracellular] -> H+ [mitochondria] + NADPH [mitochondria] + 3-oxopropionyl-CoA [mitochondria]
   Genes: RDH14

Subsystem: Propanoate metabolism